(aminomethyl)phosphonate degradation in an organism or community that the file does not name
Subsystem of output_orthofinder_from_HS (PaulineGHG/aucomana), a genome-scale metabolic model of an organism or community that the file does not name. It holds 3 reactions and 4 genes.

1. inorganic diphosphatase
   H2O + diphosphate => H+ + 2 phosphate  (cytosol)
   Genes: ECIAI1_4458

2. phosphonate C-P lyase system protein PhnL
   (acetamidomethyl)phosphonate + ATP => α-D-ribose 1-(acetamidomethylphosphonate) 5-triphosphate + adenine  (cytosol)
   Genes: (ECIAI1_4326) or (ECIAI1_4331)

3. adenine phosphoribosyltransferase
   adenine + 5-phospho-α-D-ribose 1-diphosphate => AMP + diphosphate  (cytosol)
   Genes: ECIAI1_0472